# Microbial metabolism in diverse environments - Acidovorax radicis (part 2 of 2)
KEGG pathway arad01120
Organism: Acidovorax radicis (Prokaryotes > Bacteria > Betaproteobacteria > Acidovorax)
Genes are placed on KEGG's reference pathway by orthology. The organism may not use every step.

Further reactions
* 3-Phospho-D-glycerate <=> 3-Phosphonooxypyruvate. 3-Phospho-D-glycerate + NAD+ <=> 3-Phosphonooxypyruvate + NADH + H+ (R01513, EC 1.1.1.95). Catalysed by D-3-phosphoglycerate dehydrogenase / 2-oxoglutarate reductase: KI609_12125, KI609_13145, serA (KI609_18185).
* D-Ribose 5-phosphate <=> 5-Phospho-alpha-D-ribose 1-diphosphate. ATP + D-Ribose 5-phosphate <=> AMP + 5-Phospho-alpha-D-ribose 1-diphosphate (R01049, EC 2.7.6.1). Catalysed by ribose-phosphate pyrophosphokinase: KI609_12420, KI609_18000.
* L-Serine <=> O-Acetyl-L-serine. L-Serine + Acetyl-CoA <=> O-Acetyl-L-serine + CoA (R00586, EC 2.3.1.30). Catalysed by serine O-acetyltransferase: cysE (KI609_16465).
* Hydrogen sulfide + O-Acetyl-L-serine <=> Acetate + L-Cysteine. O-Acetyl-L-serine + Hydrogen sulfide <=> L-Cysteine + Acetate (R00897, EC 2.5.1.47). Catalysed by cysteine synthase: cysK (KI609_03735).
* L-Serine <=> 5,10-Methylenetetrahydromethanopterin. L-Serine + 5,6,7,8-Tetrahydromethanopterin <=> 5,10-Methylenetetrahydromethanopterin + Glycine + H2O (R09099, EC 2.1.2.1). Catalysed by glycine hydroxymethyltransferase: KI609_08710.
* 2-Phospho-D-glycerate <=> 3-Phospho-D-glycerate (R01518, EC 5.4.2.11). Catalysed by 2,3-bisphosphoglycerate-dependent phosphoglycerate mutase: gpmA (KI609_05220); 2,3-bisphosphoglycerate-dependent phosphoglycerate mutase: KI609_03000, KI609_18070.
* 6-Phospho-D-gluconate <=> 6-Phospho-2-dehydro-D-gluconate. 6-Phospho-D-gluconate + NAD+ <=> 6-Phospho-2-dehydro-D-gluconate + NADH + H+ (R02032, EC 1.1.1.43). Catalysed by phosphogluconate 2-dehydrogenase: KI609_15330.
* 6-Phospho-D-gluconate <=> 6-Phospho-2-dehydro-D-gluconate. 6-Phospho-D-gluconate + NADP+ <=> 6-Phospho-2-dehydro-D-gluconate + NADPH + H+ (R02034, EC 1.1.1.43). Catalysed by phosphogluconate 2-dehydrogenase: KI609_15330.
* alpha-D-Glucose 6-phosphate <=> beta-D-Fructose 6-phosphate (R02740, EC 5.3.1.9). Catalysed by glucose-6-phosphate isomerase: pgi.
* 4-Maleylacetoacetate <=> 4-Fumarylacetoacetate (R03181, EC 5.2.1.2). Catalysed by maleylacetoacetate isomerase: maiA (KI609_11660).
* 3-Fumarylpyruvate <=> Fumarate + Pyruvate. 3-Fumarylpyruvate + H2O <=> Fumarate + Pyruvate (R01085, EC 3.7.1.20). Catalysed by fumarylpyruvate hydrolase: KI609_11650.
* 4-Hydroxybenzoate <=> Phenol. 4-Hydroxybenzoate <=> Phenol + CO2 (R01238, EC 4.1.1.61). Catalysed by flavin prenyltransferase: KI609_22635.
* 3,4-Dihydroxybenzoate <=> 4-Carboxy-2-hydroxymuconate semialdehyde. 3,4-Dihydroxybenzoate + Oxygen <=> 4-Carboxy-2-hydroxymuconate semialdehyde (R01632, EC 1.13.11.8). Catalysed by protocatechuate 4,5-dioxygenase, alpha chain: ligA (KI609_21445); protocatechuate 4,5-dioxygenase, beta chain: KI609_21440.
* Formate <=> CO2. Formate + NAD+ <=> H+ + CO2 + NADH (R00519, EC 1.17.1.9). Catalysed by formate dehydrogenase major subunit: fdhF (KI609_05385), KI609_05415; formate dehydrogenase iron-sulfur subunit: fdh3B (KI609_05420); formate dehydrogenase subunit gamma: KI609_05430; formate dehydrogenase beta subunit: KI609_05380.
* 4-Hydroxybenzoate <=> 3,4-Dihydroxybenzoate. 4-Hydroxybenzoate + Oxygen + NADPH + H+ <=> 3,4-Dihydroxybenzoate + NADP+ + H2O (R01298, EC 1.14.13.2). Catalysed by p-hydroxybenzoate 3-monooxygenase: pobA (KI609_04550).
* 6-Hydroxynicotinate <=> 6-Oxo-1,4,5,6-tetrahydronicotinate. 6-Hydroxynicotinate + Reduced ferredoxin <=> 6-Oxo-1,4,5,6-tetrahydronicotinate + Oxidized ferredoxin (R03164, EC 1.3.7.1). Catalysed by 6-hydroxynicotinate reductase: KI609_01150.
* 6-Oxo-1,4,5,6-tetrahydronicotinate <=> 2-Formylglutarate. 6-Oxo-1,4,5,6-tetrahydronicotinate + 2 H2O <=> 2-Formylglutarate + Ammonia (R07984, EC 3.5.2.18). Catalysed by enamidase: KI609_01135.
* S-(Hydroxymethyl)glutathione <=> S-Formylglutathione. S-(Hydroxymethyl)glutathione + NAD+ <=> S-Formylglutathione + NADH + H+ (R06983, EC 1.1.1.284). Catalysed by S-(hydroxymethyl)glutathione dehydrogenase / alcohol dehydrogenase: KI609_16035.
* S-Formylglutathione <=> Formate. S-Formylglutathione + H2O <=> Formate + Glutathione (R00527, EC 3.1.2.12). Catalysed by S-formylglutathione hydrolase: fghA (KI609_16040).
* D-Gluconic acid <=> 6-Phospho-D-gluconate. ATP + D-Gluconic acid <=> ADP + 6-Phospho-D-gluconate (R01737, EC 2.7.1.12). Catalysed by gluconokinase: KI609_16300.
* D-Gluconic acid <=> 2-Keto-D-gluconic acid. D-Gluconic acid + NADP+ <=> 2-Keto-D-gluconic acid + NADPH + H+ (R01739, EC 1.1.1.215). Catalysed by glyoxylate/hydroxypyruvate/2-ketogluconate reductase: KI609_10500.
* L-Aspartate 4-semialdehyde <=> (2S,4S)-4-Hydroxy-2,3,4,5-tetrahydrodipicolinate. L-Aspartate 4-semialdehyde + Pyruvate <=> (2S,4S)-4-Hydroxy-2,3,4,5-tetrahydrodipicolinate + H2O (R10147, EC 4.3.3.7). Catalysed by 4-hydroxy-tetrahydrodipicolinate synthase: KI609_02500, dapA (KI609_07990).
* 2-Hydroxy-5-carboxymethylmuconate semialdehyde <=> 5-Carboxymethyl-2-hydroxymuconate. 2-Hydroxy-5-carboxymethylmuconate semialdehyde + NADP+ + H2O <=> 5-Carboxymethyl-2-hydroxymuconate + NADPH + H+ (R04419, EC 1.1.1.312). Catalysed by 2-hydroxy-4-carboxymuconate semialdehyde hemiacetal dehydrogenase: KI609_21435.
* Pimeloyl-CoA <=> 6-Carboxyhex-2-enoyl-CoA. Pimeloyl-CoA + NAD+ <=> 6-Carboxyhex-2-enoyl-CoA + NADH + H+ (R05311, EC 1.3.1.62). Catalysed by pimeloyl-CoA dehydrogenase large subunit: KI609_06230; pimeloyl-CoA dehydrogenase small subunit: KI609_06225.
* 3-Hydroxypimeloyl-CoA <=> 3-Oxopimeloyl-CoA. 3-Hydroxypimeloyl-CoA + NAD+ <=> 3-Oxopimeloyl-CoA + NADH + H+ (R05305, EC 1.1.1.35). Catalysed by 3-hydroxyacyl-CoA dehydrogenase: KI609_03465, KI609_11040, KI609_18875, KI609_19175.
* 3-Oxopimeloyl-CoA <=> Glutaryl-CoA. 3-Oxopimeloyl-CoA + CoA <=> Glutaryl-CoA + Acetyl-CoA (R05586, EC 2.3.1.16). Catalysed by acetyl-CoA acyltransferase: KI609_11045, KI609_00965, KI609_03475, KI609_21580.
* Xanthine <=> Urate. Xanthine + NAD+ + H2O <=> Urate + NADH + H+ (R02103, EC 1.17.1.4). Catalysed by xanthine dehydrogenase small subunit: xdhA (KI609_17600); xanthine dehydrogenase large subunit: xdhB (KI609_17605).
* 5-Hydroxyisourate <=> 5-Hydroxy-2-oxo-4-ureido-2,5-dihydro-1H-imidazole-5-carboxylate. 5-Hydroxyisourate + H2O <=> 5-Hydroxy-2-oxo-4-ureido-2,5-dihydro-1H-imidazole-5-carboxylate (R06601, EC 3.5.2.17). Catalysed by 5-hydroxyisourate hydrolase: uraH (KI609_17650).
* (S)-Allantoin <=> Allantoate. (S)-Allantoin + H2O <=> Allantoate (R02425, EC 3.5.2.5). Catalysed by allantoinase: puuE (KI609_17660).
* Urea <=> HCO3- + Ammonia. Urea + 2 H2O <=> HCO3- + 2 Ammonia (R13420, EC 3.5.1.5). Catalysed by urease subunit alpha: ureC (KI609_17830); urease subunit beta: KI609_17825; urease subunit gamma: KI609_17815.
* Ammonia <=> L-Glutamine. ATP + L-Glutamate + Ammonia <=> ADP + Orthophosphate + L-Glutamine (R00253, EC 6.3.1.2). Catalysed by glutamine synthetase: glnT (KI609_07255), glnA (KI609_08555).
* Urate <=> 5-Hydroxyisourate. Urate + NADH + H+ + Oxygen <=> 5-Hydroxyisourate + NAD+ + H2O (R09514, EC 1.14.13.113). Catalysed by FAD-dependent urate hydroxylase: KI609_00240.
* Acrylic acid <=> Acrylamide. Acrylic acid + Ammonia <=> Acrylamide + H2O (R05551, EC 3.5.1.4). Catalysed by amidase: KI609_12715.
* Hydrogen sulfide <=> Polysulfide. n Hydrogen sulfide + n Quinone <=> Polysulfide + n Hydroquinone (R10152, EC 1.8.5.4). Catalysed by sulfide:quinone oxidoreductase: KI609_11870.
* 3-Oxoadipate <=> 3-Oxoadipyl-CoA. Succinyl-CoA + 3-Oxoadipate <=> Succinate + 3-Oxoadipyl-CoA (R02990, EC 2.8.3.6). Catalysed by 3-oxoadipate CoA-transferase, alpha subunit: KI609_04945; 3-oxoadipate CoA-transferase, beta subunit: KI609_04950.
* Anthranilate <=> Anthraniloyl-CoA. ATP + Anthranilate + CoA <=> AMP + Diphosphate + Anthraniloyl-CoA (R00982, EC 6.2.1.32). Catalysed by 2-aminobenzoate-CoA ligase: KI609_02655.
* Anthraniloyl-CoA <=> 2-Amino-5-oxocyclohex-1-enecarbonyl-CoA. Anthraniloyl-CoA + Oxygen + 2 NADH + 2 H+ <=> 2-Amino-5-oxocyclohex-1-enecarbonyl-CoA + H2O + 2 NAD+ (R03998, EC 1.14.13.40). Catalysed by anthraniloyl-CoA monooxygenase: KI609_02675.
* Anthraniloyl-CoA <=> 2-Amino-5-oxocyclohex-1-enecarbonyl-CoA. Anthraniloyl-CoA + Oxygen + 2 NADPH + 2 H+ <=> 2-Amino-5-oxocyclohex-1-enecarbonyl-CoA + H2O + 2 NADP+ (R03999, EC 1.14.13.40). Catalysed by anthraniloyl-CoA monooxygenase: KI609_02675.
* Thiosulfate <=> Sulfite. Thiosulfate + Cyanide ion <=> Sulfite + Thiocyanate (R01931, EC 2.8.1.1). Catalysed by thiosulfate/3-mercaptopyruvate sulfurtransferase: KI609_16995; thiosulfate sulfurtransferase: KI609_11855.
* Parapyruvate <=> Pyruvate. Parapyruvate <=> 2 Pyruvate (R00008, EC 4.1.3.17). Catalysed by 4-hydroxy-4-methyl-2-oxoglutarate aldolase: KI609_13150, ligK (KI609_21460).
* Carbamoyl phosphate <=> Ammonia + CO2. ATP + Ammonia + HCO3- <=> ADP + Carbamoyl phosphate + H2O (R00150, EC 2.7.2.2). Catalysed by carbamate kinase: arcC (KI609_09085).
* D-Glucose 1-phosphate <=> UDP-glucose. UTP + D-Glucose 1-phosphate <=> Diphosphate + UDP-glucose (R00289, EC 2.7.7.9). Catalysed by UTP--glucose-1-phosphate uridylyltransferase: galU (KI609_17080).
* 4-Carboxy-4-hydroxy-2-oxoadipate <=> Pyruvate + Oxaloacetate. 4-Carboxy-4-hydroxy-2-oxoadipate <=> Oxaloacetate + Pyruvate (R00350, EC 4.1.3.17). Catalysed by 4-hydroxy-4-methyl-2-oxoglutarate aldolase: KI609_13150, ligK.
* O-Phospho-L-serine <=> L-Serine. O-Phospho-L-serine + H2O <=> L-Serine + Orthophosphate (R00582, EC 3.1.3.3). Catalysed by phosphoserine phosphatase: serB (KI609_14700).
* Ethanol <=> Acetaldehyde. Ethanol + NAD+ <=> Acetaldehyde + NADH + H+ (R00754, EC 1.1.1.1). Catalysed by S-(hydroxymethyl)glutathione dehydrogenase / alcohol dehydrogenase: KI609_16035; alcohol dehydrogenase: yiaY (KI609_22215).
* D-Fructose 1-phosphate <=> Glycerone phosphate. D-Fructose 1-phosphate <=> Glycerone phosphate + D-Glyceraldehyde (R02568, EC 4.1.2.13). Catalysed by fructose-bisphosphate aldolase, class II: fba.
* alpha-D-Glucose <=> beta-D-Glucose (R01602, EC 5.1.3.3). Catalysed by aldose 1-epimerase: KI609_04735, KI609_13535.
* beta-D-Glucose <=> D-Glucono-1,5-lactone. beta-D-Glucose + NAD+ <=> D-Glucono-1,5-lactone + NADH + H+ (R01520, EC 1.1.1.47). Catalysed by glucose 1-dehydrogenase: KI609_11890.
* D-Glucono-1,5-lactone <=> D-Gluconic acid. D-Glucono-1,5-lactone + H2O <=> D-Gluconic acid (R01519, EC 3.1.1.17). Catalysed by gluconolactonase: KI609_13125.
* beta-D-Glucose <=> D-Glucono-1,5-lactone. beta-D-Glucose + NADP+ <=> D-Glucono-1,5-lactone + NADPH + H+ (R01521, EC 1.1.1.47). Catalysed by glucose 1-dehydrogenase: KI609_11890.
* beta-D-Glucose <=> beta-D-Glucose 6-phosphate. ATP + beta-D-Glucose <=> ADP + beta-D-Glucose 6-phosphate (R01600, EC 2.7.1.2). Catalysed by glucokinase: glk (KI609_04150).
* alpha-D-Glucose <=> alpha-D-Glucose 6-phosphate. ATP + alpha-D-Glucose <=> ADP + alpha-D-Glucose 6-phosphate (R01786, EC 2.7.1.2). Catalysed by glucokinase: glk.
* Butanoyl-CoA <=> Crotonoyl-CoA. Butanoyl-CoA + FAD <=> FADH2 + Crotonoyl-CoA (R01175, EC 1.3.8.1). Catalysed by butyryl-CoA dehydrogenase: KI609_19775.
* Benzoyl phosphate <=> Benzoate. Benzoyl phosphate + H2O <=> Benzoate + Orthophosphate (R01421, EC 3.6.1.7). Catalysed by acylphosphatase: KI609_00135.
* Pyridoxamine <=> Pyridoxal. Pyridoxamine + H2O + Oxygen <=> Pyridoxal + Ammonia + Hydrogen peroxide (R01710, EC 1.4.3.5). Catalysed by pyridoxamine 5'-phosphate oxidase: pdxH (KI609_11980).
* Pyridoxine <=> Pyridoxal. Pyridoxine + Oxygen <=> Pyridoxal + Hydrogen peroxide (R01711, EC 1.4.3.5). Catalysed by pyridoxamine 5'-phosphate oxidase: pdxH.
* L-Homoserine <=> O-Phospho-L-homoserine. ATP + L-Homoserine <=> ADP + O-Phospho-L-homoserine (R01771, EC 2.7.1.39). Catalysed by homoserine kinase type II: KI609_06550.
* O-Phospho-L-homoserine <=> L-Threonine. O-Phospho-L-homoserine + H2O <=> L-Threonine + Orthophosphate (R01466, EC 4.2.3.1). Catalysed by threonine synthase: KI609_07465.
* L-Threonine <=> Glycine. L-Threonine <=> Glycine + Acetaldehyde (R00751, EC 4.1.2.48). Catalysed by threonine aldolase: ltaE (KI609_02190).
* L-Homoserine <=> L-Aspartate 4-semialdehyde. L-Homoserine + NAD+ <=> L-Aspartate 4-semialdehyde + NADH + H+ (R01773, EC 1.1.1.3). Catalysed by homoserine dehydrogenase: KI609_00150, KI609_07460.
* L-Homoserine <=> L-Aspartate 4-semialdehyde. L-Homoserine + NADP+ <=> L-Aspartate 4-semialdehyde + NADPH + H+ (R01775, EC 1.1.1.3). Catalysed by homoserine dehydrogenase: KI609_00150, KI609_07460.
* L-Homoserine <=> O-Succinyl-L-homoserine. Succinyl-CoA + L-Homoserine <=> CoA + O-Succinyl-L-homoserine (R01777, EC 2.3.1.46). Catalysed by homoserine O-acetyltransferase/O-succinyltransferase: KI609_22715.
* 2,4-Diketo-3-deoxy-L-fuconate <=> (S)-Lactate. 2,4-Diketo-3-deoxy-L-fuconate + H2O <=> (S)-Lactate + Pyruvate (R10691, EC 3.7.1.26). Catalysed by 2,4-didehydro-3-deoxy-L-rhamnonate hydrolase: KI609_17240.
* epsilon-Caprolactone <=> 6-Hydroxyhexanoic acid. epsilon-Caprolactone + H2O <=> 6-Hydroxyhexanoic acid (R03751, EC 3.1.1.17). Catalysed by gluconolactonase: KI609_13125.
* N-Succinyl-LL-2,6-diaminoheptanedioate <=> LL-2,6-Diaminoheptanedioate. N-Succinyl-LL-2,6-diaminoheptanedioate + H2O <=> Succinate + LL-2,6-Diaminoheptanedioate (R02734, EC 3.5.1.18). Catalysed by succinyl-diaminopimelate desuccinylase: dapE (KI609_11700).
* LL-2,6-Diaminoheptanedioate <=> meso-2,6-Diaminoheptanedioate (R02735, EC 5.1.1.7). Catalysed by diaminopimelate epimerase: dapF (KI609_03800).
* meso-2,6-Diaminoheptanedioate <=> L-Lysine. meso-2,6-Diaminoheptanedioate <=> L-Lysine + CO2 (R00451, EC 4.1.1.20). Catalysed by diaminopimelate decarboxylase: lysA (KI609_05195).
* Vanillate <=> 3,4-Dihydroxybenzoate. Vanillate + Oxygen + NADH + H+ <=> 3,4-Dihydroxybenzoate + NAD+ + H2O + Formaldehyde (R05274, EC 1.14.13.82). Catalysed by vanillate monooxygenase: KI609_21515; vanillate monooxygenase ferredoxin subunit: KI609_21520.
* 2-Carboxy-2,5-dihydro-5-oxofuran-2-acetate <=> 2-Oxo-2,3-dihydrofuran-5-acetate. 2-Carboxy-2,5-dihydro-5-oxofuran-2-acetate <=> 2-Oxo-2,3-dihydrofuran-5-acetate + CO2 (R03470, EC 4.1.1.44). Catalysed by 4-carboxymuconolactone decarboxylase: pcaC (KI609_13115), KI609_13425.
* Geranoyl-CoA <=> 3-(4-Methylpent-3-en-1-yl)pent-2-enedioyl-CoA. ATP + Geranoyl-CoA + HCO3- <=> ADP + Orthophosphate + 3-(4-Methylpent-3-en-1-yl)pent-2-enedioyl-CoA (R03494, EC 6.4.1.5). Catalysed by geranyl-CoA carboxylase alpha subunit: KI609_03525; geranyl-CoA carboxylase beta subunit: KI609_03505.
* 3-(4-Methylpent-3-en-1-yl)pent-2-enedioyl-CoA <=> 3-Hydroxy-3-(4-methylpent-3-en-1-yl)glutaryl-CoA. 3-Hydroxy-3-(4-methylpent-3-en-1-yl)glutaryl-CoA <=> 3-(4-Methylpent-3-en-1-yl)pent-2-enedioyl-CoA + H2O (R03493, EC 4.2.1.57). Catalysed by isohexenylglutaconyl-CoA hydratase: KI609_03520.
* 3-Hydroxy-3-(4-methylpent-3-en-1-yl)glutaryl-CoA <=> 7-Methyl-3-oxo-6-octenoyl-CoA. 3-Hydroxy-3-(4-methylpent-3-en-1-yl)glutaryl-CoA <=> 7-Methyl-3-oxo-6-octenoyl-CoA + Acetate (R08090, EC 4.1.3.4). Catalysed by hydroxymethylglutaryl-CoA lyase: KI609_02525, KI609_08330, KI609_14595, KI609_19690.
* 7-Methyl-3-oxo-6-octenoyl-CoA <=> 5-Methylhex-4-enoyl-CoA + Acetyl-CoA. 7-Methyl-3-oxo-6-octenoyl-CoA + CoA <=> 5-Methylhex-4-enoyl-CoA + Acetyl-CoA (R08091, EC 2.3.1.16). Catalysed by acetyl-CoA acyltransferase: KI609_11045, KI609_00965, KI609_03475, KI609_21580.
* (2E)-5-Methylhexa-2,4-dienoyl-CoA <=> 3-Hydroxy-5-methylhex-4-enoyl-CoA. (2E)-5-Methylhexa-2,4-dienoyl-CoA + H2O <=> 3-Hydroxy-5-methylhex-4-enoyl-CoA (R08093, EC 4.2.1.17). Catalysed by enoyl-CoA hydratase: KI609_04465.
* 5-Methyl-3-oxo-4-hexenoyl-CoA <=> 3-Methylcrotonyl-CoA. 5-Methyl-3-oxo-4-hexenoyl-CoA + CoA <=> 3-Methylcrotonyl-CoA + Acetyl-CoA (R08095, EC 2.3.1.16). Catalysed by acetyl-CoA acyltransferase: KI609_11045, KI609_00965, KI609_03475, KI609_21580.
* O-Phospho-L-serine <=> 3-Phosphonooxypyruvate. O-Phospho-L-serine + 2-Oxoglutarate <=> 3-Phosphonooxypyruvate + L-Glutamate (R04173, EC 2.6.1.52). Catalysed by phosphoserine aminotransferase: serC (KI609_10655).
* 2,3,4,5-Tetrahydrodipicolinate <=> (2S,4S)-4-Hydroxy-2,3,4,5-tetrahydrodipicolinate. 2,3,4,5-Tetrahydrodipicolinate + NAD+ + H2O <=> (2S,4S)-4-Hydroxy-2,3,4,5-tetrahydrodipicolinate + NADH + H+ (R04198, EC 1.17.1.8). Catalysed by 4-hydroxy-tetrahydrodipicolinate reductase: dapB (KI609_21155).
* 2,3,4,5-Tetrahydrodipicolinate <=> (2S,4S)-4-Hydroxy-2,3,4,5-tetrahydrodipicolinate. 2,3,4,5-Tetrahydrodipicolinate + NADP+ + H2O <=> (2S,4S)-4-Hydroxy-2,3,4,5-tetrahydrodipicolinate + NADPH + H+ (R04199, EC 1.17.1.8). Catalysed by 4-hydroxy-tetrahydrodipicolinate reductase: dapB.
* 3-Chloro-cis,cis-muconate <=> Protoanemonin. 3-Chloro-cis,cis-muconate <=> Protoanemonin + Hydrochloric acid + CO2 (R05390, EC 5.5.1.1). Catalysed by muconate cycloisomerase: KI609_14805.
* Protoanemonin <=> cis-Acetylacrylate. Protoanemonin + H2O <=> cis-Acetylacrylate (R05510, EC 3.1.1.45). Catalysed by carboxymethylenebutenolidase: KI609_01680, KI609_06625.
* 2-Hydroxy-2-hydropyrone-4,6-dicarboxylate <=> 2-Pyrone-4,6-dicarboxylate. 2-Hydroxy-2-hydropyrone-4,6-dicarboxylate + NAD+ <=> 2-Pyrone-4,6-dicarboxylate + NADH + H+ (R04278, EC 1.1.1.312). Catalysed by 2-hydroxy-4-carboxymuconate semialdehyde hemiacetal dehydrogenase: KI609_21435.
* 2-Pyrone-4,6-dicarboxylate <=> (1E)-4-Oxobut-1-ene-1,2,4-tricarboxylate. 2-Pyrone-4,6-dicarboxylate + H2O <=> (1E)-4-Oxobut-1-ene-1,2,4-tricarboxylate (R04277, EC 3.1.1.57). Catalysed by 2-pyrone-4,6-dicarboxylate lactonase: KI609_21450.
* 2-Hydroxy-2-hydropyrone-4,6-dicarboxylate <=> 2-Pyrone-4,6-dicarboxylate. 2-Hydroxy-2-hydropyrone-4,6-dicarboxylate + NADP+ <=> 2-Pyrone-4,6-dicarboxylate + NADPH + H+ (R04279, EC 1.1.1.312). Catalysed by 2-hydroxy-4-carboxymuconate semialdehyde hemiacetal dehydrogenase: KI609_21435.
* 2,3,4,5-Tetrahydrodipicolinate <=> N-Succinyl-2-L-amino-6-oxoheptanedioate. Succinyl-CoA + 2,3,4,5-Tetrahydrodipicolinate + H2O <=> CoA + N-Succinyl-2-L-amino-6-oxoheptanedioate (R04365, EC 2.3.1.117). Catalysed by 2,3,4,5-tetrahydropyridine-2,6-dicarboxylate N-succinyltransferase: dapD (KI609_11710).
* N-Succinyl-LL-2,6-diaminoheptanedioate <=> N-Succinyl-2-L-amino-6-oxoheptanedioate. N-Succinyl-LL-2,6-diaminoheptanedioate + 2-Oxoglutarate <=> N-Succinyl-2-L-amino-6-oxoheptanedioate + L-Glutamate (R04475, EC 2.6.1.17). Catalysed by acetylornithine/N-succinyldiaminopimelate aminotransferase: KI609_17390; N-succinyldiaminopimelate aminotransferase: dapC (KI609_11715).
* 4-Carboxy-4-hydroxy-2-oxoadipate <=> (1E,3E)-4-Hydroxybuta-1,3-diene-1,2,4-tricarboxylate. 4-Carboxy-4-hydroxy-2-oxoadipate <=> (1E)-4-Oxobut-1-ene-1,2,4-tricarboxylate + H2O (R04478, EC 4.2.1.83). Catalysed by 4-oxalmesaconate hydratase: KI609_21465.
* cis-4-Carboxymethylenebut-2-en-4-olide <=> 2-Maleylacetate. cis-4-Carboxymethylenebut-2-en-4-olide + H2O <=> 2-Maleylacetate (R03893, EC 3.1.1.45). Catalysed by carboxymethylenebutenolidase: KI609_01680, KI609_06625.
* 1,2-Dichloroethane <=> 2-Chloroethanol. 1,2-Dichloroethane + H2O <=> 2-Chloroethanol + Hydrochloric acid (R05284, EC 3.8.1.5). Catalysed by haloalkane dehalogenase: tadA (KI609_13845).
* Chloroacetaldehyde <=> Chloroacetic acid. Chloroacetaldehyde + NAD+ + H2O <=> Chloroacetic acid + NADH + H+ (R05286, EC 1.2.1.3). Catalysed by aldehyde dehydrogenase (NAD+): KI609_14265.
* Chloroacetic acid <=> Glycolate. Chloroacetic acid + H2O <=> Glycolate + Hydrochloric acid (R05287, EC 3.8.1.3). Catalysed by haloacetate dehalogenase: KI609_20865.
* 4-Methylmuconolactone <=> 3-Methyl-cis,cis-hexadienedioate (R05300, EC 5.5.1.1). Catalysed by muconate cycloisomerase: KI609_14805.
* trans-1,3-Dichloropropene <=> trans-3-Chloro-2-propene-1-ol. trans-1,3-Dichloropropene + H2O <=> trans-3-Chloro-2-propene-1-ol + Hydrochloric acid (R05367, EC 3.8.1.5). Catalysed by haloalkane dehalogenase: tadA.
* trans-3-Chloro-2-propene-1-ol <=> trans-3-Chloroallyl aldehyde. trans-3-Chloro-2-propene-1-ol + NAD+ <=> trans-3-Chloroallyl aldehyde + NADH + H+ (R05233, EC 1.1.1.1). Catalysed by S-(hydroxymethyl)glutathione dehydrogenase / alcohol dehydrogenase: KI609_16035; alcohol dehydrogenase: yiaY.
* trans-3-Chloroallyl aldehyde <=> trans-3-Chloroacrylic acid. trans-3-Chloroallyl aldehyde + H2O <=> trans-3-Chloroacrylic acid + 2 H+ (R05237, EC 1.2.1.3). Catalysed by aldehyde dehydrogenase (NAD+): KI609_14265.
* cis-1,3-Dichloropropene <=> cis-3-Chloro-2-propene-1-ol. cis-1,3-Dichloropropene + H2O <=> cis-3-Chloro-2-propene-1-ol + Hydrochloric acid (R05368, EC 3.8.1.5). Catalysed by haloalkane dehalogenase: tadA.
* cis-3-Chloro-2-propene-1-ol <=> cis-3-Chloroallyl aldehyde. cis-3-Chloro-2-propene-1-ol + NAD+ <=> cis-3-Chloroallyl aldehyde + NADH + H+ (R05234, EC 1.1.1.1). Catalysed by S-(hydroxymethyl)glutathione dehydrogenase / alcohol dehydrogenase: KI609_16035; alcohol dehydrogenase: yiaY.
* cis-3-Chloroallyl aldehyde <=> cis-3-Chloroacrylic acid. cis-3-Chloroallyl aldehyde + H2O <=> cis-3-Chloroacrylic acid + 2 H+ (R05238, EC 1.2.1.3). Catalysed by aldehyde dehydrogenase (NAD+): KI609_14265.
* 1,3,4,6-Tetrachloro-1,4-cyclohexadiene <=> 2,4,5-Trichloro-2,5-cyclohexadiene-1-ol. 1,3,4,6-Tetrachloro-1,4-cyclohexadiene + H2O <=> 2,4,5-Trichloro-2,5-cyclohexadiene-1-ol + Hydrochloric acid (R05369, EC 3.8.1.5). Catalysed by haloalkane dehalogenase: tadA.
* 2,4,5-Trichloro-2,5-cyclohexadiene-1-ol <=> 2,5-Dichloro-2,5-cyclohexadiene-1,4-diol. 2,4,5-Trichloro-2,5-cyclohexadiene-1-ol + H2O <=> 2,5-Dichloro-2,5-cyclohexadiene-1,4-diol + Hydrochloric acid (R05370, EC 3.8.1.5). Catalysed by haloalkane dehalogenase: tadA.
* Benzoylacetyl-CoA <=> Benzoyl-CoA. Benzoylacetyl-CoA + CoA <=> Benzoyl-CoA + Acetyl-CoA (R05506, EC 2.3.1.16). Catalysed by acetyl-CoA acyltransferase: KI609_11045, KI609_00965, KI609_03475, KI609_21580.
* 4-Chlorocatechol <=> 3-Chloro-cis,cis-muconate. 4-Chlorocatechol + Oxygen <=> 3-Chloro-cis,cis-muconate (R04258, EC 1.13.11.1). Catalysed by catechol 1,2-dioxygenase: KI609_14820.
* cis-2-Chloro-4-carboxymethylenebut-2-en-1,4-olide <=> 2-Chloromaleylacetate. cis-2-Chloro-4-carboxymethylenebut-2-en-1,4-olide + H2O <=> 2-Chloromaleylacetate (R05511, EC 3.1.1.45). Catalysed by carboxymethylenebutenolidase: KI609_01680, KI609_06625.
* trans-4-Carboxymethylenebut-2-en-4-olide <=> 2-Maleylacetate. trans-4-Carboxymethylenebut-2-en-4-olide + H2O <=> 2-Maleylacetate (R06838, EC 3.1.1.45). Catalysed by carboxymethylenebutenolidase: KI609_01680, KI609_06625.
* Ferulate <=> Feruloyl-CoA. Ferulate + CoA + ATP <=> Feruloyl-CoA + Products of ATP breakdown (R05744, EC 6.2.1.34). Catalysed by trans-feruloyl-CoA synthase: KI609_01250.
* 2,5-Dichloro-carboxymethylenebut-2-en-4-olide <=> 2,5-Dichloro-4-oxohex-2-enedioate. 2,5-Dichloro-carboxymethylenebut-2-en-4-olide + H2O <=> 2,5-Dichloro-4-oxohex-2-enedioate (R06835, EC 3.1.1.45). Catalysed by carboxymethylenebutenolidase: KI609_01680, KI609_06625.
* 1-Hydroxymethylnaphthalene <=> 1-Naphthaldehyde. 1-Hydroxymethylnaphthalene + NAD+ <=> 1-Naphthaldehyde + NADH + H+ (R06917, EC 1.1.1.1). Catalysed by S-(hydroxymethyl)glutathione dehydrogenase / alcohol dehydrogenase: KI609_16035; alcohol dehydrogenase: yiaY.
* (2-Naphthyl)methanol <=> 2-Naphthaldehyde. (2-Naphthyl)methanol + NAD+ <=> 2-Naphthaldehyde + NADH + H+ (R06927, EC 1.1.1.1). Catalysed by S-(hydroxymethyl)glutathione dehydrogenase / alcohol dehydrogenase: KI609_16035; alcohol dehydrogenase: yiaY.
* 2-Phenylacetamide <=> Phenylacetic acid. 2-Phenylacetamide + H2O <=> Phenylacetic acid + Ammonia (R02540, EC 3.5.1.4). Catalysed by amidase: KI609_12715.
* beta-1,2,3,4,5,6-Hexachlorocyclohexane <=> beta-2,3,4,5,6-Pentachlorocyclohexanol. beta-1,2,3,4,5,6-Hexachlorocyclohexane + H2O <=> beta-2,3,4,5,6-Pentachlorocyclohexanol + Hydrochloric acid (R07669, EC 3.8.1.5). Catalysed by haloalkane dehalogenase: tadA.
* beta-2,3,4,5,6-Pentachlorocyclohexanol <=> beta-2,3,5,6-Tetrachloro-1,4-cyclohexanediol. beta-2,3,4,5,6-Pentachlorocyclohexanol + H2O <=> beta-2,3,5,6-Tetrachloro-1,4-cyclohexanediol + Hydrochloric acid (R07670, EC 3.8.1.5). Catalysed by haloalkane dehalogenase: tadA.
* Benzamide <=> Benzoate. Benzamide + H2O <=> Benzoate + Ammonia (R05590, EC 3.5.1.4). Catalysed by amidase: KI609_12715.
* Trinitrotoluene <=> 4-Hydroxylamino-2,6-dinitrotoluene. Trinitrotoluene + 2 NADPH + 2 H+ <=> 4-Hydroxylamino-2,6-dinitrotoluene + 2 NADP+ + H2O (R08014, EC 1.-.-.-). Catalysed by N-ethylmaleimide reductase: KI609_00365, KI609_07170.
* Trinitrotoluene <=> 4-Hydroxylamino-2,6-dinitrotoluene. Trinitrotoluene + 2 NADH + 2 H+ <=> 4-Hydroxylamino-2,6-dinitrotoluene + 2 NAD+ + H2O (R08017, EC 1.-.-.-). Catalysed by N-ethylmaleimide reductase: KI609_00365, KI609_07170.
* Trinitrotoluene <=> 2-Hydroxylamino-4,6-dinitrotoluene. Trinitrotoluene + 2 NADH + 2 H+ <=> 2-Hydroxylamino-4,6-dinitrotoluene + 2 NAD+ + H2O (R08042, EC 1.-.-.-). Catalysed by N-ethylmaleimide reductase: KI609_00365, KI609_07170.
* Links (R)-(+)-Citronellal and Citronellate. (R)-(+)-Citronellal + NAD+ + H2O <=> Citronellate + NADH + H+ (R08087, EC 1.2.1.-). Catalysed by citronellol/citronellal dehydrogenase: KI609_03500.
* Citronellyl-CoA <=> Geranoyl-CoA. Citronellyl-CoA + Acceptor <=> Geranoyl-CoA + Reduced acceptor (R08089, EC 1.3.99.-). Catalysed by citronellyl-CoA dehydrogenase: KI609_03515.
* Links (S)-(-)-Citronellal and Citronellate. (S)-(-)-Citronellal + NAD+ + H2O <=> Citronellate + NADH + H+ (R08096, EC 1.2.1.-). Catalysed by citronellol/citronellal dehydrogenase: KI609_03500.
* 3-Fluorocatechol <=> 2-Fluoro-cis,cis-muconate. 3-Fluorocatechol + Oxygen <=> 2-Fluoro-cis,cis-muconate (R08114, EC 1.13.11.1). Catalysed by catechol 1,2-dioxygenase: KI609_14820.
* 5-Fluoromuconolactone <=> 2-Maleylacetate. 5-Fluoromuconolactone + H2O <=> 2-Maleylacetate + Hydrofluoric acid (R08120, EC 3.1.1.45). Catalysed by carboxymethylenebutenolidase: KI609_01680, KI609_06625.
* 4-Fluorocatechol <=> 3-Fluoro-cis,cis-muconate. 4-Fluorocatechol + Oxygen <=> 3-Fluoro-cis,cis-muconate (R08115, EC 1.13.11.1). Catalysed by catechol 1,2-dioxygenase: KI609_14820.
* 3-Fluoro-cis,cis-muconate <=> 4-Fluoromuconolactone (R08116, EC 5.5.1.1). Catalysed by muconate cycloisomerase: KI609_14805.
* 4-Fluoromuconolactone <=> 2-Maleylacetate. 4-Fluoromuconolactone + H2O <=> 2-Maleylacetate + Hydrofluoric acid (R08121, EC 3.1.1.45). Catalysed by carboxymethylenebutenolidase: KI609_01680, KI609_06625.
* 2-Dehydro-3-deoxy-L-fuconate <=> 2,4-Diketo-3-deoxy-L-fuconate. 2-Dehydro-3-deoxy-L-fuconate + NAD+ <=> 2,4-Diketo-3-deoxy-L-fuconate + NADH + H+ (R10690, EC 1.1.1.434). Catalysed by 2-dehydro-3-deoxy-L-fuconate 4-dehydrogenase: KI609_17235.
* Tetrachlorocatechol <=> Tetrachloro-cis,cis-muconate. Tetrachlorocatechol + Oxygen <=> Tetrachloro-cis,cis-muconate (R09134, EC 1.13.11.1). Catalysed by catechol 1,2-dioxygenase: KI609_14820.
* 2,3,5-Trichlorodienelactone <=> 2,3,5-Trichloromaleylacetate. 2,3,5-Trichlorodienelactone + H2O <=> 2,3,5-Trichloromaleylacetate (R09136, EC 3.1.1.45). Catalysed by carboxymethylenebutenolidase: KI609_01680, KI609_06625.
* 3-Chloro-2-methyldienelactone <=> 3-Chloro-2-methylmaleylacetate. 3-Chloro-2-methyldienelactone + H2O <=> 3-Chloro-2-methylmaleylacetate (R09220, EC 3.1.1.45). Catalysed by carboxymethylenebutenolidase: KI609_01680, KI609_06625.
* 2-Chloro-5-methyl-cis-dienelactone <=> 2-Chloro-5-methylmaleylacetate. 2-Chloro-5-methyl-cis-dienelactone + H2O <=> 2-Chloro-5-methylmaleylacetate (R09222, EC 3.1.1.45). Catalysed by carboxymethylenebutenolidase: KI609_01680, KI609_06625.
* 3-O-Methylgallate <=> 2-Pyrone-4,6-dicarboxylate. 3-O-Methylgallate + Oxygen <=> 2-Pyrone-4,6-dicarboxylate + Methanol (R04280, EC 1.13.11.8). Catalysed by protocatechuate 4,5-dioxygenase, alpha chain: ligA; protocatechuate 4,5-dioxygenase, beta chain: KI609_21440.
* Gallate <=> (1E)-4-Oxobut-1-ene-1,2,4-tricarboxylate. Gallate + Oxygen <=> (1E)-4-Oxobut-1-ene-1,2,4-tricarboxylate (R09565, EC 1.13.11.8). Catalysed by protocatechuate 4,5-dioxygenase, alpha chain: ligA; protocatechuate 4,5-dioxygenase, beta chain: KI609_21440.
* 3-O-Methylgallate <=> 4-Carboxy-2-hydroxy-6-methoxy-6-oxohexa-2,4-dienoate. 3-O-Methylgallate + Oxygen <=> 4-Carboxy-2-hydroxy-6-methoxy-6-oxohexa-2,4-dienoate (R09272, EC 1.13.11.8). Catalysed by protocatechuate 4,5-dioxygenase, alpha chain: ligA; protocatechuate 4,5-dioxygenase, beta chain: KI609_21440.
* Links beta-Citronellol and (R)-(+)-Citronellal. beta-Citronellol + NAD+ <=> (R)-(+)-Citronellal + NADH + H+ (R10125, EC 1.1.1.-). Catalysed by citronellol/citronellal dehydrogenase: KI609_03500.
* Links (-)-Citronellol and (S)-(-)-Citronellal. (-)-Citronellol + NAD+ <=> (S)-(-)-Citronellal + NADH + H+ (R10126, EC 1.1.1.-). Catalysed by citronellol/citronellal dehydrogenase: KI609_03500.
* Methanesulfonic acid <=> Sulfite. Methanesulfonic acid + Reduced FMN + Oxygen <=> FMN + Sulfite + H2O + Formaldehyde (R10206, EC 1.14.14.34, 1.14.14.5). Catalysed by FMN reductase: ssuE (KI609_13695); alkanesulfonate monooxygenase: ssuD (KI609_13680).
* 3,24-Dioxocholest-4-en-26-oyl-CoA <=> 3-Oxochol-4-en-24-oyl-CoA. 3,24-Dioxocholest-4-en-26-oyl-CoA + CoA <=> 3-Oxochol-4-en-24-oyl-CoA + Propanoyl-CoA (R13467, EC 2.3.1.16). Catalysed by acetyl-CoA acyltransferase: KI609_11045, KI609_00965, KI609_03475, KI609_21580.
* 3,22-Dioxochol-4-en-24-oyl-CoA <=> 3-Oxopregnene-20-carboxyl-CoA. 3,22-Dioxochol-4-en-24-oyl-CoA + CoA <=> 3-Oxopregnene-20-carboxyl-CoA + Acetyl-CoA (R13471, EC 2.3.1.16). Catalysed by acetyl-CoA acyltransferase: KI609_11045, KI609_00965, KI609_03475, KI609_21580.
* (2E)-3-[(3aS,4S,5R,7aS)-5-Hydroxy-7a-methyl-1-oxooctahydro-1H-inden-4-yl]prop-2-enoyl-CoA <=> 3-[(3aS,4S,5R,7aS)-5-Hydroxy-7a-methyl-1-oxooctahydro-1H-inden-4-yl]-3-hydroxypropanoyl-CoA. (2E)-3-[(3aS,4S,5R,7aS)-5-Hydroxy-7a-methyl-1-oxooctahydro-1H-inden-4-yl]prop-2-enoyl-CoA + H2O <=> 3-[(3aS,4S,5R,7aS)-5-Hydroxy-7a-methyl-1-oxooctahydro-1H-inden-4-yl]-3-hydroxypropanoyl-CoA (R13477, EC 4.2.1.-). Catalysed by enoyl-CoA hydratase: KI609_05055.
* 3-[(3aS,4S,5R,7aS)-5-Hydroxy-7a-methyl-1-oxooctahydro-1H-inden-4-yl]-3-oxopropanoyl-CoA <=> (3aS,4S,5R,7aS)-5-Hydroxy-7a-methyl-1-oxooctahydro-1H-indene-4-carboxyl-CoA + Acetyl-CoA. 3-[(3aS,4S,5R,7aS)-5-Hydroxy-7a-methyl-1-oxooctahydro-1H-inden-4-yl]-3-oxopropanoyl-CoA + CoA <=> (3aS,4S,5R,7aS)-5-Hydroxy-7a-methyl-1-oxooctahydro-1H-indene-4-carboxyl-CoA + Acetyl-CoA (R13479, EC 2.3.1.16). Catalysed by acetyl-CoA acyltransferase: KI609_11045, KI609_00965, KI609_03475, KI609_21580.
* 9-Carboxy-6-methyl-3,7-dioxononanoyl-CoA <=> 7-Carboxy-4-methyl-5-oxoheptanoyl-CoA. 9-Carboxy-6-methyl-3,7-dioxononanoyl-CoA + CoA <=> 7-Carboxy-4-methyl-5-oxoheptanoyl-CoA + Acetyl-CoA (R13483, EC 2.3.1.16). Catalysed by acetyl-CoA acyltransferase: KI609_11045, KI609_00965, KI609_03475, KI609_21580.

Other genes on the map
* KI609_00930: CoA transferase [K01796; EC 5.1.99.4]
* KI609_19600: RbsD or FucU transport [K02431; EC 5.1.3.29]
* fdx (KI609_12610): ISC system 2Fe-2S type ferredoxin [K04755]

Modules complete in this genome
* Pentose phosphate pathway, non-oxidative phase, fructose-6P => ribose-5P (M00007)
* Entner-Doudoroff pathway, glucose-6P => glyceraldehyde-3P + pyruvate (M00008)
* Denitrification, nitrate => nitrogen (M00529)
* Assimilatory nitrate reduction, nitrate => ammonia (M00531)
* Dissimilatory nitrate reduction, nitrate => ammonia (M00530)
* Catechol ortho-cleavage, catechol => 3-oxoadipate (M00568)
* Phosphate acetyltransferase-acetate kinase pathway, acetyl-CoA => acetate (M00579)
* CAM (Crassulacean acid metabolism), dark (M00168)
* Methylcitrate cycle (M00982)
